A KEGG organism pathway
Organism: Ochrobactrum sp. BTU1 (Prokaryotes > Bacteria > Alphaproteobacteria > Ochrobactrum)
The steps and any description are KEGG's general ones. This genome's genes are matched to them by orthology.
Only part of this genome's gene assignments is listed here.

Reactions
  Sulfate => Adenylyl sulfate. ATP + Sulfate <=> Diphosphate + Adenylyl sulfate (R00529, EC 2.7.7.4). Catalysed by bifunctional enzyme CysN/CysC: cysN (KMS41_00940); sulfate adenylyltransferase subunit 2: cysD (KMS41_00935).
  Adenylyl sulfate => 3'-Phosphoadenylyl sulfate. ATP + Adenylyl sulfate <=> ADP + 3'-Phosphoadenylyl sulfate (R00509, EC 2.7.1.25). Catalysed by bifunctional enzyme CysN/CysC: cysN.
  Hydrogen sulfide => L-Cysteine. O-Acetyl-L-serine + Hydrogen sulfide <=> L-Cysteine + Acetate (R00897, EC 2.5.1.47). Catalysed by cysteine synthase: KMS41_05235, KMS41_14505.

This pathway is Sulfur cycle - Ochrobactrum sp. BTU1.
KEGG pathway occ01320
Class: Pathway map

Sulfur is one of the six most common chemical elements CHNOPS that constitute living organisms. This map shows a biogeochemical cycle of sulfur compounds and how different microorganisms are responsible for chemical transformations under different environments including atmospheric, hydrospheric and lithospheric environments. Details of chemical reactions and responsible enzymes are shown in map00920 for Sulfur metabolism. Here chemical transformations are represented by KEGG modules, including sulfur reduction from elemental sulfur to hydrogen sulfide by sulfur-reducing bacteria and archaea, sulfide oxidation from hydrogen sulfide to elemental sulfur by sulfur-oxidizing phototrophs, sulfur oxidataion from thiosulfate to sulfate by sulfur-oxidizing chemotrophs, dissimilatory sulfate reduction by sulfate-reducing bacteria and archaea, and assimilatory sulfate reduction by both prokaryotes and eukaryotes excluding animals.

Modules complete in this genome
  Cysteine biosynthesis, serine => cysteine (M00021)
